KBase model GCF_001454945.1: Vitamin B6 metabolism
Organism: Intestinimonas butyriciproducens
7 reactions and 5 genes.
The model file names no subsystems; reactions are grouped by the subsystem or pathway that their identifiers have in BiGG, VMH, KEGG or MetaCyc, so a group may be only a fragment of its pathway.

reaction | equation | compartment | EC | gene rule | PMID
D-erythrose 4-phosphate:NAD+ oxidoreductase | H2O + NAD + D-Erythrose4-phosphate → NADH + 2 H+ + 4-Phosphoerythronate | cytosol | 1.2.1.72 | IB211_RS01760 | -
ATP:pyridoxal 5'-phosphotransferase | ATP + Pyridoxal ⇌ ADP + Pyridoxal phosphate + H+ | cytosol | 2.7.1.35 | IB211_RS11775 | -
O-Phospho-4-hydroxy-L-threonine phospho-lyase (adding water) | H2O + 4-(Phosphonooxy)-threonine → Phosphate + 4-Hydroxy-L-threonine | cytosol | 4.2.3.1 | IB211_RS15755 and IB211_RS07425 | -
ATP:pyridoxine 5'-phosphotransferase | ATP + Pyridoxol ⇌ ADP + H+ + Pyridoxine phosphate | cytosol | 2.7.1.-, 2.7.1.35 | IB211_RS11775 | -
ATP:pyridoxal 5'-phosphotransferase | ATP + PM ⇌ ADP + H+ + Pyridoxamine phosphate | cytosol | 2.7.1.35 | IB211_RS11775 | -
O-Phospho-4-hydroxy-L-threonine:2-oxoglutarate aminotransferase | 2-Oxoglutarate + 4-(Phosphonooxy)-threonine ⇌ L-Glutamate + 2-Oxo-3-hydroxy-4-phosphobutanoate | cytosol | 2.6.1.52 | IB211_RS01780 | -
Pyridoxal 5-phosphate synthase | L-Glutamine + Glyceraldehyde3-phosphate + D-Ribulose5-phosphate → 3 H2O + Phosphate + Pyridoxal phosphate + L-Glutamate + H+ | cytosol | - | - | -

Genes: IB211_RS01760, IB211_RS11775, IB211_RS15755, IB211_RS07425, IB211_RS01780